AGORA2 Acinetobacter baumannii Naval 81: Phenylalanine metabolism
Organism: Acinetobacter baumannii Naval 81
18 reactions and 25 genes.

1. 3-deoxy-D-arabino-heptulosonate 7-phosphate synthetase, EC 4.1.2.15
   D-Erythrose 4-phosphate + H2O + Phosphoenolpyruvate → 2-Dehydro-3-deoxy-D-arabino-heptonate 7-phosphate + phosphate  (cytosol)
   Genes: unknown gene and (ACINNAV81_RS08660 or ACINNAV81_RS10145) and unknown gene

2. 3-dehydroquinate synthase, EC 4.2.3.4
   2-Dehydro-3-deoxy-D-arabino-heptonate 7-phosphate → 3-Dehydroquinate + phosphate  (cytosol)
   Genes: ACINNAV81_RS16840

3. 3-dehydroquinate dehydratase, irreversible, EC 4.2.1.10
   3-Dehydroquinate → 3-Dehydroshikimate + H2O  (cytosol)
   Genes: ACINNAV81_RS10025 or ACINNAV81_RS10680

4. 3-Dehydroshikimate hydro-lyase, EC 4.2.1.118
   3-Dehydroshikimate → Protocatechuate + H2O  (cytosol)
   Genes: ACINNAV81_RS10020

5. shikimate dehydrogenase, EC 1.1.1.25
   3-Dehydroshikimate + H+ + NADPH ⇌ NADP+ + Shikimate  (cytosol)
   Genes: ACINNAV81_RS16455

6. shikimate kinase, EC 2.7.1.71
   ATP + Shikimate → ADP + H+ + Shikimate 5-phosphate  (cytosol)
   Genes: 903898.3.1018_1.peg

7. 3-phosphoshikimate 1-carboxyvinyltransferase, EC 2.5.1.19
   Phosphoenolpyruvate + Shikimate 5-phosphate ⇌ 5-O-(1-Carboxyvinyl)-3-phosphoshikimate + phosphate  (cytosol)
   Genes: 903898.3.3821_23_6.peg

8. chorismate synthase, EC 4.2.3.5
   5-O-(1-Carboxyvinyl)-3-phosphoshikimate → chorismate + phosphate  (cytosol)
   Genes: 903898.3.3177_9.peg

9. chorismate mutase, EC 5.4.99.5
   chorismate → Prephenate  (cytosol)
   Genes: 903898.3.3822_10_13.peg

10. L-arogenate:2-oxoglutarate aminotransferase, EC 2.6.1.57
   L-Arogenate + Oxaloacetate ⇌ L-aspartate + Prephenate  (cytosol)
   Genes: 903898.3.1195_21.peg or 903898.3.1263_21.peg or 903898.3.1890_21.peg or 903898.3.2488_21.peg or 903898.3.2504_21.peg or 903898.3.2974_20.peg or 903898.3.3557_21.peg or 903898.3.3841_21.peg or 903898.3.615_21.peg or 903898.3.779_16.peg

11. prephenate dehydratase, EC 4.2.1.51
   H+ + Prephenate → CO2 + H2O + keto-phenylpyruvate  (cytosol)
   Genes: 903898.3.3822_10_13.peg

12. Phenylalanine Transaminase, EC 2.6.1.1, 2.6.1.42, 2.6.1.5, 2.6.1.57, 2.6.1.58, 2.6.1.9
   2-Oxoglutarate + L-phenylalanine ⇌ L-glutamate + keto-phenylpyruvate  (cytosol)
   Genes: 903898.3.1195_21.peg or 903898.3.1263_21.peg or 903898.3.1890_21.peg or 903898.3.2488_21.peg or 903898.3.2504_21.peg or 903898.3.2974_20.peg or 903898.3.3557_21.peg or 903898.3.3841_21.peg or 903898.3.615_21.peg or 903898.3.779_16.peg

13. Phenylpyruvate:Oxygen Oxidoreductase (Hydroxylating, Decarboxylating), EC 1.13.11.27
   O2 + keto-phenylpyruvate → 2-Hydroxyphenylacetate + CO2  (cytosol)
   Genes: ACINNAV81_RS0204900

14. Quinate:pyrroloquinoline-quinone 5-oxidoreductase, EC 1.1.99.25
   Pyrroloquinoline-quinone + Quinate → 3-Dehydroquinate + Reduced pyrroloquinoline-quinone  (cytosol)
   Genes: ACINNAV81_RS10010

15. Phenylacetaldehyde:NAD+ Oxidoreductase Phenylalanine Metabolism Styrene Degradation, EC 1.2.1.5
   H2O + NAD+ + phenylacetaldehyde → 2 H+ + NADH + phenylacetate  (cytosol)
   Genes: ACINNAV81_RS09885

16. Phenylacetate Coenzyme A Ligase, EC 6.2.1.30
   ATP + CoA + phenylacetate → AMP + phenylacetyl-CoA(4-) + Diphosphate  (cytosol)
   Genes: ACINNAV81_RS07015

17. predicted multicomponent oxygenase/reductase subunit for phenylacetic acid degradation, EC 1.14.13.149
   H2O + O2 + phenylacetyl-CoA(4-) → cis-dihydrodiol derivative of phenylacetyl-CoA  (cytosol)

18. Beta-ketoadipyl-CoA thiolase, EC 2.3.1.16
   CoA + cis-dihydrodiol derivative of phenylacetyl-CoA + H2O → Acetyl-CoA + 3-hydroxyadipyl-CoA  (cytosol)